One subsystem of Phycisphaera-mikurensis (paromita98/RECONSTRUCTION-OF-GENOME-SCALE-METABOLIC-MODEL), a genome-scale metabolic model of Phycisphaera mikurensis: 15 reactions and 1 gene.

1. Palmitoyl-CoA hydrolase, EC 3.1.2.2
   H2O + Palmitoyl-CoA => H+ + CoA + Palmitate  (cytosol)

2. MGDG specific palmitate delta-7 desaturase  [SP:A8J015_CHLRE], EC 1.14.19.1
   2 H+ + O2 + strcoa + 2 Ferrocytochrome b5 => 2 H2O + Oleoyl-CoA + 2 Ferricytochrome b5  (cytosol)
   Genes: NC_017080_1_3099934_3098957

3. Oleoyl-CoA hydrolase, EC 3.1.2.2
   H2O + Oleoyl-CoA => H+ + CoA + Oleate  (cytosol)

4. decanoyl-CoA hydrolase, EC 3.1.2.2
   H2O + Decanoyl-CoA => H+ + CoA + Decanoate  (cytosol)

5. lauroyl-CoA hydrolase, EC 3.1.2.2
   H2O + Lauroyl-CoA => H+ + CoA + ddca  (cytosol)

6. myristoyl-CoA hydrolase, EC 3.1.2.2
   H2O + Myristoyl-CoA => H+ + CoA + Myristic acid  (cytosol)

7. Stearoyl-CoA hydrolase, EC 3.1.2.2
   H2O + strcoa => H+ + CoA + ocdca  (cytosol)

8. Icosanoyl-CoA hydrolase, EC 3.1.2.2
   H2O + Icosanoyl-CoA => 2 H+ + CoA + Arachidic acid  (cytosol)

9. Linoleoyl-CoA hydrolase, EC 3.1.2.2
   H2O + Linoleoyl-CoA => 2 H+ + CoA + Linoleate  (cytosol)

10. rxn11713, EC 3.1.2.2
   H2O + alpha-Linolenoyl-CoA => 2 H+ + CoA + Linolenate  (cytosol)

11. rxn11714, EC 3.1.2.2
   H2O + (5Z,8Z,11Z,14Z,17Z)-Icosapentaenoyl-CoA => 2 H+ + CoA + Eicosapentaenoic acid  (cytosol)

12. rxn11715, EC 3.1.2.2
   H2O + (4Z,7Z,10Z,13Z,16Z,19Z)-Docosahexaenoyl-CoA => 2 H+ + CoA + Docosahexaenoic acid  (cytosol)

13. rxn11716, EC 3.1.2.2
   H2O + gamma-Linolenoyl-CoA => 2 H+ + CoA + Gamolenic acid  (cytosol)

14. rxn11717, EC 3.1.2.2
   H2O + 8,11,14-Icosatrienoyl-CoA => 2 H+ + CoA + 8,11,14-Icosatrienoate  (cytosol)

15. rxn11718, EC 3.1.2.2
   H2O + Arachidonyl-CoA => 2 H+ + CoA + Arachidonate  (cytosol)

Subsystem: oleate biosynthesis II (animals and fungi)